One subsystem of Morganella_morganii_subsp_morganii_KT (opencobra/cobratoolbox), a genome-scale metabolic model of Morganella morganii: 5 reactions and 14 genes.

1. formate dehydrogenase, EC 1.2.1.2
   Nicotinamide adenine dinucleotide + Formate → Nicotinamide adenine dinucleotide - reduced + carbon dioxide  (cytosol)
   Genes: g.24411.CDS.1387 or (g.24411.CDS.1720 or g.24411.CDS.1833 or g.24411.CDS.1371) or (g.24411.CDS.1877 or g.24411.CDS.1954 or g.24411.CDS.1040) or g.24411.CDS.1444 or (g.24411.CDS.1016 or g.24411.CDS.1342) or g.24411.CDS.1925

2. glycerate kinase, EC 2.7.1.165, 2.7.1.31
   ATP + D-glycerate → proton + ADP + D-Glycerate 2-phosphate  (cytosol)
   Genes: g.24411.CDS.359

3. Glycolate dehydrogenase (NAD), EC 1.1.1.26, 1.1.1.29, 1.1.1.79
   proton + Nicotinamide adenine dinucleotide - reduced + glyoxylate → Nicotinamide adenine dinucleotide + glycolate  (cytosol)
   Genes: (g.24411.CDS.2194 and g.24411.CDS.2194) or g.24411.CDS.2194

4. Glycolate dehydrogenase (NADP), EC 1.1.1.79
   proton + Nicotinamide adenine dinucleotide phosphate - reduced + glyoxylate → Nicotinamide adenine dinucleotide phosphate + glycolate  (cytosol)
   Genes: g.24411.CDS.2194 and g.24411.CDS.2194

5. Phosphoglycolate phosphatase, EC 3.1.3.18
   Water + 2-phosphonatoglycolate(3-) → hydrogenphosphate + glycolate  (cytosol)
   Genes: g.24411.CDS.2884

Genes: g.24411.CDS.1387, g.24411.CDS.1720, g.24411.CDS.1833, g.24411.CDS.1371, g.24411.CDS.1877, g.24411.CDS.1954, g.24411.CDS.1040, g.24411.CDS.1444, g.24411.CDS.1016, g.24411.CDS.1342, g.24411.CDS.1925, g.24411.CDS.359, g.24411.CDS.2194, g.24411.CDS.2884

Subsystem: Glyoxylate and dicarboxylate metabolism